One subsystem of Lactobacillus paracasei strain RI-195 (Tjmoutinho/Lactobacillus), a genome-scale metabolic model of Lacticaseibacillus paracasei: 3 reactions and 4 genes.
The model file names no subsystems; reactions are grouped by the subsystem or pathway that their identifiers have in BiGG, VMH, KEGG or MetaCyc, so a group may be only a fragment of its pathway.

1. (R)-Acetoin racemase, EC 5.1.2.4
   ACTN ⇌ (S)-Acetoin  (cytosol)
   Genes: 1597__SBML_DOTlSBML_DOT__peg_._1207 or 1597__SBML_DOTlSBML_DOT__peg_._380

2. rxn02527, EC 1.1.1.-
   NADH + H+ + Butanal ⇌ NAD + n-Butanol  (cytosol)
   Genes: 1597__SBML_DOTlSBML_DOT__peg_._1659

3. Acetoacetate:CoA ligase (AMP-forming), EC 6.2.1.16
   ATP + CoA + Acetoacetate → PPi + AMP + H+ + Acetoacetyl-CoA  (cytosol)
   Genes: 1597__SBML_DOTlSBML_DOT__peg_._76

Subsystem: Butanoate metabolism